# Ribosome - Burkholderia thailandensis E264
KEGG pathway bte03010
Organism: Burkholderia thailandensis E264 (Prokaryotes > Bacteria > Betaproteobacteria > Burkholderia)
Derived from the reference map by orthology, which does not show that the pathway is active here.
Class: Genetic Information Processing > Translation

[Genes]
rrsB (BTH_I1096): 16S ribosomal RNA [K01977]
rrsC (BTH_I2898): 16S ribosomal RNA [K01977]
rrsD (BTH_I3095): 16S ribosomal RNA [K01977]
rrsA (BTH_II2047): 16S ribosomal RNA [K01977]
rrlB (BTH_I1099): 23S ribosomal RNA [K01980]
rrlC (BTH_I2895): 23S ribosomal RNA [K01980]
rrlD (BTH_I3092): 23S ribosomal RNA [K01980]
rrlA (BTH_II2044): 23S ribosomal RNA [K01980]
rrfB (BTH_I1100): 5S ribosomal RNA [K01985]
rrfC (BTH_I2894): 5S ribosomal RNA [K01985]
rrfD (BTH_I3091): 5S ribosomal RNA [K01985]
rrfA (BTH_II2043): 5S ribosomal RNA [K01985]
rpsA (BTH_I1638): ribosomal protein S1 [K02945]
BTH_I2027: ribosomal protein S2 [K02967]
BTH_I3062: ribosomal protein S3 [K02982]
rpsD (BTH_I3043): ribosomal protein S4 [K02986]
rpsE (BTH_I3051): ribosomal protein S5 [K02988]
BTH_I2179: ribosomal protein S6 [K02990]
rpsG (BTH_I3072): ribosomal protein S7 [K02992]
rpsH (BTH_I3054): ribosomal protein S8 [K02994]
rpsI (BTH_I1234): ribosomal protein S9 [K02996]
rpsJ (BTH_I3069): ribosomal protein S10 [K02946]
rpsK (BTH_I3044): ribosomal protein S11 [K02948]
rpsL (BTH_I3073): ribosomal protein S12 [K02950]
rpsM (BTH_I3045): ribosomal protein S13p/S18e [K02952]
rpsN (BTH_I3055): ribosomal protein S14p/S29e [K02954]
BTH_I1055: ribosomal protein S15 [K02956]
rpsP (BTH_I1661): ribosomal protein S16 [K02959]
BTH_I3059: ribosomal protein S17 [K02961]
BTH_I2181: ribosomal protein S18 [K02963]
rpsS (BTH_I3064): ribosomal protein S19 [K02965]
rpsT (BTH_I0735): ribosomal protein S20 [K02968]
BTH_I3195: ribosomal protein S21-related protein [K02970]
rpsU-1 (BTH_II0618): ribosomal protein S21 [K02970]
rpsU-2 (BTH_II1001): ribosomal protein S21 [K02970]
rplA (BTH_I3079): ribosomal protein L1 [K02863]
rplB (BTH_I3065): ribosomal protein L2 [K02886]
rplC (BTH_I3068): ribosomal protein L3 [K02906]
rplD (BTH_I3067): ribosomal protein L4/L1 family [K02926]
BTH_I3056: ribosomal protein L5 [K02931]
BTH_I3053: ribosomal protein L6 [K02933]
rplI (BTH_I2182): ribosomal protein L9 [K02939]
BTH_I3078: ribosomal protein L10 [K02864]
rplK (BTH_I3080): ribosomal protein L11 [K02867]
rplL (BTH_I3077): ribosomal protein L7/L12 [K02935]
BTH_I1233: ribosomal protein L13 [K02871]
BTH_I3058: ribosomal protein L14 [K02874]
rplO (BTH_I3049): ribosomal protein L15 [K02876]
rplP (BTH_I3061): ribosomal protein L16 [K02878]
rplQ (BTH_I3041): ribosomal protein L17 [K02879]
rplR (BTH_I3052): ribosomal protein L18 [K02881]
rplS (BTH_I1664): ribosomal protein L19 [K02884]
rplT (BTH_I2592): ribosomal protein L20 [K02887]
rplU (BTH_I1140): ribosomal protein L21 [K02888]
rplV (BTH_I3063): ribosomal protein L22 [K02890]
rplW (BTH_I3066): ribosomal protein L23 [K02892]
rplX (BTH_I3057): ribosomal protein L24 [K02895]
BTH_I0473: ribosomal 5S rRNA E-loop binding protein Ctc/L25/TL5 [K02897]
rpmA (BTH_I1141): ribosomal protein L27 [K02899]
BTH_I0780: ribosomal protein L28, putative [K02902]
rpmC (BTH_I3060): ribosomal protein L29 [K02904]
rpmD (BTH_I3050): ribosomal protein L30 [K02907]
BTH_I2213: ribosomal protein L31 [K02909]
rpmF (BTH_I1715): ribosomal protein L32 [K02911]
rpmG (BTH_I0779): ribosomal protein L33 [K02913]
rpmH (BTH_I3238): ribosomal protein L34 [K02914]
rpmI (BTH_I2593): ribosomal protein L35 [K02916]
rpmJ (BTH_I3046): ribosomal protein L36 [K02919]
